# Phospholipid Biosynthesis CL(15:0/19:1(9Z)/15:0/19:1(9Z)) (SMP0122096, PW123404)

Organism: Pseudomonas aeruginosa
Category: Metabolite Pathway / Metabolic
Propagated by homology from SMP0001828

## Description
Phospholipids are membrane components in P. aeruginosa. All phospholipids contain sn-glycerol-3-phosphate esterified with fatty acids at the sn-1 and sn-2 positions. The reaction starts from a glycerone phosphate (dihydroxyacetone phosphate) produced in glycolysis. The glycerone phosphate is transformed into an sn-glycerol 3-phosphate (glycerol 3 phosphate) by NADPH-driven glycerol-3-phosphate dehydrogenase. sn-Glycerol 3-phosphate is transformed to a 1-acyl-sn-glycerol 3-phosphate (lysophosphatidic acid). This can be achieved by an sn-glycerol-3-phosphate acyltransferase that interacts either with a long-chain acyl-CoA or with an acyl-[acp]. The 1-acyl-sn-glycerol 3-phosphate is transformed into a 1,2-diacyl-sn-glycerol 3-phosphate (phosphatidic acid) through a 1-acylglycerol-3-phosphate O-acyltransferase. This compound is then converted into a CPD-diacylglycerol through a CTP phosphatidate cytididyltransferase. CPD-diacylglycerol can be transformed either into an L-1-phosphatidylserine or an L-1-phosphatidylglycerol-phosphate through a phosphatidylserine synthase or a phosphatidylglycerophosphate synthase, respectively. The L-1-phosphatidylserine transforms into L-1-phosphatidylethanolamine through a phosphatidylserine decarboxylase. On the other hand, L-1-phosphatidylglycerol-phosphate gets transformed into an L-1-phosphatidyl-glycerol through a phosphatidylglycerophosphatase. These 2 products combine to produce a cardiolipin and an ethanolamine. The L-1 phosphatidyl-glycerol can also interact with cardiolipin synthase resulting in a glycerol and a cardiolipin.

## Reactions
1. Dihydroxyacetone phosphate + Hydrogen Ion + NADPH => NADP + Glycerol 3-phosphate; catalysed by glycerol-3-phosphate dehydrogenase (aerobic); EC 1.1.1.94
2. acyl-[acp] + Glycerol 3-phosphate => a holo-[acyl-carrier protein] + LPA(15:0/0:0); catalysed by Glycerol-3-phosphate acyltransferase (plsB); EC 2.3.1.15
3. LPA(15:0/0:0) + acyl-[acp] => a holo-[acyl-carrier protein] + PA(15:0/19:1(9Z)); EC 2.3.1.51
4. Cytidine triphosphate + Hydrogen Ion + PA(15:0/19:1(9Z)) => CDP-DG(15:0/19:1(9Z)) + Pyrophosphate
5. CDP-DG(15:0/19:1(9Z)) + Glycerol 3-phosphate => Cytidine monophosphate + PGP(15:0/19:1(9Z)) + Hydrogen Ion; EC 2.7.8.5
6. PGP(15:0/19:1(9Z)) + Water => PG(15:0/19:1(9Z)) + Phosphate; catalysed by phosphatidylglycerophosphatase
7. 2 PG(15:0/19:1(9Z)) => Glycerol + CL(15:0/19:1(9Z)/15:0/19:1(9Z)); catalysed by cardiolipin synthase (clsA); EC 2.7.8.-
8. CDP-DG(15:0/19:1(9Z)) + L-Serine => Cytidine monophosphate + PS(15:0/19:1(9Z)) + Hydrogen Ion
9. PS(15:0/19:1(9Z)) + Hydrogen Ion => PE(15:0/19:1(9Z)) + Carbon dioxide; catalysed by Phosphatidylserine decarboxylase proenzyme (psd)
10. PG(15:0/19:1(9Z)) + PE(15:0/19:1(9Z)) => Ethanolamine + CL(15:0/19:1(9Z)/15:0/19:1(9Z))
11. (9Z)-Nonadecenoyl-CoA + LPA(15:0/0:0) => Coenzyme A + PA(15:0/19:1(9Z))
12. Pentadecanoyl-CoA + Glycerol 3-phosphate => Coenzyme A + LPA(15:0/0:0); catalysed by Glycerol-3-phosphate acyltransferase (plsB)

## Linked pathways
Glycolysis and Pyruvate Dehydrogenase (SMP0000807) via Dihydroxyacetone phosphate

## Proteins
Cardiolipin synthase A (clsA, B7V5T6); acyl-[acp]; Phosphatidylserine decarboxylase proenzyme (psd, A6VD70); Glycerol-3-phosphate acyltransferase (plsB, B7V2U0)

## Metabolites
(9Z)-Nonadecenoyl-CoA; CDP-DG(15:0/19:1(9Z)); CL(15:0/19:1(9Z)/15:0/19:1(9Z)); Carbon dioxide; Coenzyme A; Cytidine monophosphate; Cytidine triphosphate; Dihydroxyacetone phosphate; Ethanolamine; Glycerol; Glycerol 3-phosphate; Hydrogen Ion; L-Serine; LPA(15:0/0:0); NADP; NADPH; PA(15:0/19:1(9Z)); PE(15:0/19:1(9Z)); PG(15:0/19:1(9Z)); PGP(15:0/19:1(9Z)); PS(15:0/19:1(9Z)); Pentadecanoyl-CoA; Phosphate; Pyrophosphate; Water; a holo-[acyl-carrier protein]

## References
PMID 17038190, PMID 28767643, PMID 8654980, PMID 10984043, PMID 19047519